One subsystem of S1SBMLmodel (Benjamin-Reyes-S/MitoCore-curation-workflow), a genome-scale metabolic model of Homo sapiens: 12 reactions and 5 genes.

1. FOLR2 Folate + NADPH + H+ --> Dihydrofolate + NADP+, EC 1.5.1.3
   NADPH [cytosol] + Folate [cytosol] + 1.86224 prot_pool pseudometabolite for unmeasured proteins [autoPACMEN] => NADP [cytosol] + Dihydrofolate [cytosol]
   Genes: DHFR Closed in the default model.

2. DHFR Dihydrofolate + NADPH + H+ --> Tetrahydrofolate + NADP+, EC 1.5.1.3
   H [cytosol] + NADPH [cytosol] + Dihydrofolate [cytosol] + 1.8918 prot_pool pseudometabolite for unmeasured proteins [autoPACMEN] => NADP [cytosol] + Tetrahydrofolate [cytosol]
   Genes: DHFR Closed in the default model.

3. FTHFL Tetrahydrofolate + Formate + ATP --> ADP + Orthophosphate + 10-Formyltetrahydrofolate, EC 6.3.4.3
   ATP [cytosol] + Tetrahydrofolate [cytosol] + Formate [cytosol] + 0.0456871 Pseudo-metabolite of protein ENSG00000100714 [sMOMENT] + 4.63866 prot_pool pseudometabolite for unmeasured proteins [autoPACMEN] => 10-Formyltetrahydrofolate [cytosol] + ADP [cytosol] + Orthophosphate [cytosol]
   Genes: MTHFD1

4. FTHFDH 10-Formyltetrahydrofolate + NADP+ + H2O --> Tetrahydrofolate + CO2 + NADPH + H+, EC 1.5.1.6
   10-Formyltetrahydrofolate [cytosol] + H2O [cytosol] + NADP [cytosol] + 28.3893 prot_pool pseudometabolite for unmeasured proteins [autoPACMEN] => H [cytosol] + NADPH [cytosol] + CO2 [cytosol] + Tetrahydrofolate [cytosol]
   Genes: ALDH1L1

5. MTHFC 5,10-Methenyltetrahydrofolate + H2O --> 10-Formyltetrahydrofolate + H+, EC 3.5.4.9
   10-Formyltetrahydrofolate [cytosol] + H [cytosol] + 0.110859 prot_pool pseudometabolite for unmeasured proteins [autoPACMEN] => H2O [cytosol] + 5,10-Methenyltetrahydrofolate [cytosol] + arm reaction metabolite for splitting of MTHFC [sMOMENT]
   Genes: MTHFD2L

6. FTCD 5-Formiminotetrahydrofolate + H+ --> 5,10-Methenyltetrahydrofolate + Ammonia, EC 4.3.1.4
   Ammonia + 5,10-Methenyltetrahydrofolate => 2 H + 5-Formiminotetrahydrofolate  (cytosol)
   Genes: FTCD

7. FTCD 5-Formiminotetrahydrofolate + H+ --> 5,10-Methenyltetrahydrofolate + Ammonia, EC 4.3.1.4
   2 H + 5-Formiminotetrahydrofolate => Ammonia + 5,10-Methenyltetrahydrofolate  (cytosol)
   Genes: FTCD

8. MTHFD 5,10-Methylenetetrahydrofolate + NADP+ --> 5,10-Methenyltetrahydrofolate + NADPH, EC 1.5.1.5
   NADPH [cytosol] + 5,10-Methenyltetrahydrofolate [cytosol] + 0.0198413 Pseudo-metabolite of protein ENSG00000100714 [sMOMENT] + 2.0145 prot_pool pseudometabolite for unmeasured proteins [autoPACMEN] => NADP [cytosol] + 5,10-Methylenetetrahydrofolate [cytosol]
   Genes: MTHFD1

9. MTHFD 5,10-Methylenetetrahydrofolate + NADP+ --> 5,10-Methenyltetrahydrofolate + NADPH, EC 1.5.1.5
   NADP [cytosol] + 5,10-Methylenetetrahydrofolate [cytosol] + 0.0198413 Pseudo-metabolite of protein ENSG00000100714 [sMOMENT] + 2.0145 prot_pool pseudometabolite for unmeasured proteins [autoPACMEN] => NADPH [cytosol] + 5,10-Methenyltetrahydrofolate [cytosol]
   Genes: MTHFD1

10. MTHFC 5,10-Methenyltetrahydrofolate + H2O --> 10-Formyltetrahydrofolate + H+, EC 3.5.4.9
   H2O [cytosol] + 5,10-Methenyltetrahydrofolate [cytosol] + 0.110859 prot_pool pseudometabolite for unmeasured proteins [autoPACMEN] => 10-Formyltetrahydrofolate [cytosol] + H [cytosol] + arm reaction metabolite for splitting of MTHFC forward [sMOMENT]
   Genes: MTHFD2L

11. MTHFC 5,10-Methenyltetrahydrofolate + H2O --> 10-Formyltetrahydrofolate + H+, EC 3.5.4.9
   10-Formyltetrahydrofolate [cytosol] + H [cytosol] + 0.00297089 Pseudo-metabolite of protein ENSG00000100714 [sMOMENT] + 0.301637 prot_pool pseudometabolite for unmeasured proteins [autoPACMEN] => H2O [cytosol] + 5,10-Methenyltetrahydrofolate [cytosol] + arm reaction metabolite for splitting of MTHFC [sMOMENT]
   Genes: MTHFD1

12. MTHFC 5,10-Methenyltetrahydrofolate + H2O --> 10-Formyltetrahydrofolate + H+, EC 3.5.4.9
   H2O [cytosol] + 5,10-Methenyltetrahydrofolate [cytosol] + 0.00297089 Pseudo-metabolite of protein ENSG00000100714 [sMOMENT] + 0.301637 prot_pool pseudometabolite for unmeasured proteins [autoPACMEN] => 10-Formyltetrahydrofolate [cytosol] + H [cytosol] + arm reaction metabolite for splitting of MTHFC forward [sMOMENT]
   Genes: MTHFD1

Genes: DHFR, ALDH1L1, MTHFD1, FTCD, MTHFD2L

Subsystem: Folate cytosolic